Cardiolipin Biosynthesis CL(16:0/18:1(11Z)/18:1(9Z)/18:1(9Z)) (SMP0027177, PW028054)

Organism: Homo sapiens
Category: Metabolite Pathway / Metabolic

Description:
Cardiolipin (CL) is an important component of the inner mitochondrial membrane where it constitutes about 20% of the total lipid composition. It is essential for the optimal function of numerous enzymes that are involved in mitochondrial energy metabolism. (Wikipedia) Cardiolipin biosynthesis occurs mainly in the mitochondria, but there also exists an alternative synthesis route for CDP-diacylglycerol that takes place in the endoplasmic reticulum. This second route may supplement this pathway. All membrane-localized enzymes are coloured dark green in the image. First, dihydroxyacetone phosphate (or glycerone phosphate) from glycolysis is used by the cytosolic enzyme glycerol-3-phosphate dehydrogenase [NAD(+)] to synthesize sn-glycerol 3-phosphate. Second, the mitochondrial outer membrane enzyme glycerol-3-phosphate acyltransferase esterifies an acyl-group to the sn-1 position of sn-glycerol 3-phosphate to form 1-acyl-sn-glycerol 3-phosphate (lysophosphatidic acid or LPA). Third, the enzyme 1-acyl-sn-glycerol-3-phosphate acyltransferase converts LPA into phosphatidic acid (PA or 1,2-diacyl-sn-glycerol 3-phosphate) by esterifying an acyl-group to the sn-2 position of the glycerol backbone. PA is then transferred to the inner mitochondrial membrane to continue cardiolipin synthesis. Fourth, magnesium-dependent phosphatidate cytidylyltransferase catalyzes the conversion of PA into CDP-diacylglycerol. Fifth, CDP-diacylglycerol--glycerol-3-phosphate 3-phosphatidyltransferase synthesizes phosphatidylglycerophosphate (PGP). Sixth, phosphatidylglycerophosphatase and protein-tyrosine phosphatase dephosphorylates PGP to form phosphatidylglycerol (PG). Last, cardiolipin synthase catalyzes the synthesis of cardiolipin by transferring a phosphatidyl group from a second CDP-diacylglycerol to PG. It requires a divalent metal cation cofactor.

Steps:
1. NADH + Dihydroxyacetone phosphate + Hydrogen Ion => NAD + Glycerol 3-phosphate; catalyst: Glycerol-3-phosphate dehydrogenase [NAD(+)], cytoplasmic (GPD1)
2. Palmityl-CoA + Glycerol 3-phosphate => Coenzyme A + LPA(16:0/0:0); catalyst: Glycerol-3-phosphate acyltransferase 1, mitochondrial (GPAM)
3. LPA(16:0/0:0) + cis-Vaccenoyl-CoA => Coenzyme A + PA(16:0/18:1(11Z)); catalyst: 1-acyl-sn-glycerol-3-phosphate acyltransferase epsilon (AGPAT5)
4. Cytidine triphosphate + PA(16:0/18:1(11Z)) => CDP-DG(16:0/18:1(11Z)) + Pyrophosphate; catalyst: Phosphatidate cytidylyltransferase 2 (CDS2); EC 2.7.7.41
5. CDP-DG(16:0/18:1(11Z)) + Glycerol 3-phosphate => Cytidine monophosphate + PGP(16:0/18:1(11Z)); catalyst: CDP-diacylglycerol--glycerol-3-phosphate 3-phosphatidyltransferase, mitochondrial (PGS1); EC 2.7.8.5
6. Water + PGP(16:0/18:1(11Z)) => PG(16:0/18:1(11Z)) + Phosphate; catalyst: Phosphatidylglycerophosphatase and protein-tyrosine phosphatase 1 (PTPMT1)
7. CDP-DG(18:1(9Z)/18:1(9Z)) + PG(16:0/18:1(11Z)) => Cytidine monophosphate + CL(16:0/18:1(11Z)/18:1(9Z)/18:1(9Z)); catalyst: Cardiolipin synthase (CRLS1)

Linked pathways:
Glycolysis via Dihydroxyacetone phosphate

Proteins:
Phosphatidate cytidylyltransferase 2 (CDS2, O95674); Cardiolipin synthase (CRLS1, Q9UJA2); CDP-diacylglycerol--glycerol-3-phosphate 3-phosphatidyltransferase, mitochondrial (PGS1, Q32NB8); Glycerol-3-phosphate acyltransferase 1, mitochondrial (GPAM, Q9HCL2); Glycerol-3-phosphate dehydrogenase [NAD(+)], cytoplasmic (GPD1, P21695); Phosphatidylglycerophosphatase and protein-tyrosine phosphatase 1 (PTPMT1, Q8WUK0); 1-acyl-sn-glycerol-3-phosphate acyltransferase epsilon (AGPAT5, Q9NUQ2)

Metabolites:
CDP-DG(16:0/18:1(11Z)); CDP-DG(18:1(9Z)/18:1(9Z)); CL(16:0/18:1(11Z)/18:1(9Z)/18:1(9Z)); Coenzyme A; Cytidine monophosphate; Cytidine triphosphate; Dihydroxyacetone phosphate; Glycerol 3-phosphate; Hydrogen Ion; LPA(16:0/0:0); NAD; NADH; PA(16:0/18:1(11Z)); PG(16:0/18:1(11Z)); PGP(16:0/18:1(11Z)); Palmityl-CoA; Phosphate; Pyrophosphate; Water; cis-Vaccenoyl-CoA

References:
PMID 16678169, PMID 21173190, PMID 22409430, PMID 18238778, PMID 16460752, PMID 24549054, PMID 7772607, PMID 14702039, PMID 17974005